Fatty acid elongation in Terriglobus saanensis (strain ATCC BAA-1853 / DSM 23119 / SP1PR4)
Subsystem of Path2Models BMID000000140643, a genome-scale metabolic model of Terriglobus saanensis (strain ATCC BAA-1853 / DSM 23119 / SP1PR4). It holds 1 reaction and 2 genes.
The model assigns no subsystems; reactions are grouped by the KEGG pathway of their KEGG reaction, so a group may be only a fragment of its pathway. Arrows are two-way because the pipeline did not curate directions.

reaction | equation | compartment | EC | gene rule | PMID
Palmitoyl-CoA hydrolase | H2O + palmitoyl-CoA ⇌ H(+) + palmitate + CoA | intracellular | 3.1.2.2, 3.1.2.22 | AciPR4_1068 or AciPR4_2048 | -